Glycolysis / Gluconeogenesis - Prosthecochloris sp. CIB 2401
KEGG pathway proc00010
Organism: Prosthecochloris sp. CIB 2401 (Prokaryotes > Bacteria > Chlorobiota > Prosthecochloris)
The steps and any description are KEGG's general ones. This genome's genes are matched to them by orthology.
Class: Metabolism > Carbohydrate metabolism

Gluconeogenesis, oxaloacetate => fructose-6P (module M00003, complete in this genome):
1. Oxaloacetate => Phosphoenolpyruvate. GTP + Oxaloacetate <=> GDP + Phosphoenolpyruvate + CO2 (R00431, EC 4.1.1.32). Catalysed by phosphoenolpyruvate carboxykinase (GTP): pckG (Ptc2401_00049). Alternatively: ITP + Oxaloacetate <=> IDP + Phosphoenolpyruvate + CO2 (R00726, EC 4.1.1.32). Catalysed by phosphoenolpyruvate carboxykinase (GTP): pckG.
2. Phosphoenolpyruvate <=> 2-Phospho-D-glycerate. 2-Phospho-D-glycerate <=> Phosphoenolpyruvate + H2O (R00658, EC 4.2.1.11). Catalysed by enolase 1/2/3: eno (Ptc2401_00255).
3. 2-Phospho-D-glycerate <=> 3-Phospho-D-glycerate (R01518, EC 5.4.2.11). Catalysed by 2,3-bisphosphoglycerate-dependent phosphoglycerate mutase: gpmA (Ptc2401_01752).
4. 3-Phospho-D-glycerate <=> 3-Phospho-D-glyceroyl phosphate. ATP + 3-Phospho-D-glycerate <=> ADP + 3-Phospho-D-glyceroyl phosphate (R01512, EC 2.7.2.3). Catalysed by phosphoglycerate kinase: pgk (Ptc2401_02290).
5. 3-Phospho-D-glyceroyl phosphate <=> D-Glyceraldehyde 3-phosphate. D-Glyceraldehyde 3-phosphate + Orthophosphate + NAD+ <=> 3-Phospho-D-glyceroyl phosphate + NADH + H+ (R01061, EC 1.2.1.12). Catalysed by glyceraldehyde 3-phosphate dehydrogenase (phosphorylating): gap (Ptc2401_00629).
6. D-Glyceraldehyde 3-phosphate <=> Glycerone phosphate (R01015, EC 5.3.1.1). Catalysed by triosephosphate isomerase (TIM): tpiA (Ptc2401_00648).
7. Glycerone phosphate + D-Glyceraldehyde 3-phosphate <=> D-Fructose 1,6-bisphosphate. D-Fructose 1,6-bisphosphate <=> Glycerone phosphate + D-Glyceraldehyde 3-phosphate (R01068, EC 4.1.2.13). Catalysed by fructose-bisphosphate aldolase, class II: fda (Ptc2401_01098).
8. D-Fructose 1,6-bisphosphate => D-Fructose 6-phosphate. D-Fructose 1,6-bisphosphate + H2O <=> D-Fructose 6-phosphate + Orthophosphate (R00762, EC 3.1.3.11). Catalysed by fructose-1,6-bisphosphatase I: fbp (Ptc2401_01836).

Glycolysis (Embden-Meyerhof pathway), glucose => pyruvate (module M00001, partly present):
1. alpha-D-Glucose => alpha-D-Glucose 6-phosphate. ATP + alpha-D-Glucose <=> ADP + alpha-D-Glucose 6-phosphate (R01786, EC 2.7.1.2). Catalysed by glucokinase: glcK (Ptc2401_02071).
2. alpha-D-Glucose 6-phosphate <=> D-Fructose 6-phosphate (R13199, EC 5.3.1.9). Catalysed by glucose-6-phosphate isomerase: pgi (Ptc2401_01293).
3. D-Fructose 6-phosphate => D-Fructose 1,6-bisphosphate. ATP + D-Fructose 6-phosphate <=> ADP + D-Fructose 1,6-bisphosphate (R00756, EC 2.7.1.11). Catalysed by 6-phosphofructokinase 1: pfkA1 (Ptc2401_00571).
4. D-Fructose 1,6-bisphosphate <=> Glycerone phosphate + D-Glyceraldehyde 3-phosphate. Reaction R01068 (fda), as in step 7 of module M00003.
5. Glycerone phosphate <=> D-Glyceraldehyde 3-phosphate. Reaction R01015 (tpiA), as in step 6 of module M00003.
6. D-Glyceraldehyde 3-phosphate <=> 3-Phospho-D-glyceroyl phosphate. Reaction R01061 (gap), as in step 5 of module M00003.
7. 3-Phospho-D-glyceroyl phosphate <=> 3-Phospho-D-glycerate. Reaction R01512 (pgk), as in step 4 of module M00003.
8. 3-Phospho-D-glycerate <=> 2-Phospho-D-glycerate. Reaction R01518 (gpmA), as in step 3 of module M00003.
9. 2-Phospho-D-glycerate <=> Phosphoenolpyruvate. Reaction R00658 (eno), as in step 2 of module M00003.
10. Phosphoenolpyruvate => Pyruvate. Reaction R00200. No gene is listed for this step.

Further reactions:
- Pyruvate <=> Acetyl-CoA. 2 Reduced ferredoxin + Acetyl-CoA + CO2 + 2 H+ <=> 2 Oxidized ferredoxin + Pyruvate + CoA (R01196, EC 1.2.7.1, 1.2.7.11). Catalysed by 2-oxoglutarate/2-oxoacid ferredoxin oxidoreductase subunit alpha: korA (Ptc2401_00275); 2-oxoglutarate/2-oxoacid ferredoxin oxidoreductase subunit beta: korB (Ptc2401_00274); pyruvate-ferredoxin/flavodoxin oxidoreductase: nifJ (Ptc2401_00553).
- Enzyme N6-(dihydrolipoyl)lysine <=> Enzyme N6-(lipoyl)lysine. Enzyme N6-(dihydrolipoyl)lysine + NAD+ <=> Enzyme N6-(lipoyl)lysine + NADH + H+ (R07618, EC 1.8.1.4). Catalysed by dihydrolipoyl dehydrogenase: pdhD (Ptc2401_00748).
- beta-D-Glucose => beta-D-Glucose 6-phosphate. ATP + beta-D-Glucose <=> ADP + beta-D-Glucose 6-phosphate (R01600, EC 2.7.1.2). Catalysed by glucokinase: glcK.
- alpha-D-Glucose 6-phosphate <=> beta-D-Glucose 6-phosphate (R02739, EC 5.3.1.9). Catalysed by glucose-6-phosphate isomerase: pgi.
- alpha-D-Glucose 6-phosphate <=> beta-D-Fructose 6-phosphate (R02740, EC 5.3.1.9). Catalysed by glucose-6-phosphate isomerase: pgi.
- Pyruvate <=> Phosphoenolpyruvate. ATP + Pyruvate + Orthophosphate <=> AMP + Phosphoenolpyruvate + Diphosphate (R00206, EC 2.7.9.1). Catalysed by pyruvate, orthophosphate dikinase: ppdK (Ptc2401_01847).
- Acetate => Acetyl-CoA. ATP + Acetate + CoA <=> AMP + Diphosphate + Acetyl-CoA (R00235, EC 6.2.1.1). Catalysed by acetyl-CoA synthetase: acsA (Ptc2401_00533).
- Acetaldehyde <=> Acetate. Acetaldehyde + NAD+ + H2O <=> Acetate + NADH + H+ (R00710, EC 1.2.1.3). Catalysed by aldehyde dehydrogenase (NAD+): alkH (Ptc2401_01993).
- D-Glucose 1-phosphate <=> alpha-D-Glucose 6-phosphate (R00959, EC 5.4.2.2). Catalysed by phosphoglucomutase: pgm (Ptc2401_00993).

Modules complete in this genome:
- Gluconeogenesis, oxaloacetate => fructose-6P (M00003)
- Pyruvate oxidation, pyruvate => acetyl-CoA (M00307)
